# Microbial metabolism in diverse environments - Kwoniella dejecticola (part 1 of 2)
KEGG pathway kdj01120
Organism: Kwoniella dejecticola (Eukaryotes > Fungi > Basidiomycetes > Tremellomycetes)
Genes are placed on KEGG's reference pathway by orthology. The organism may not use every step.
Class: Pathway map

Pentose phosphate pathway (Pentose phosphate cycle) (module M00004, complete in this genome):
(1) beta-D-Glucose 6-phosphate <=> D-Glucono-1,5-lactone 6-phosphate. beta-D-Glucose 6-phosphate + NADP+ <=> D-Glucono-1,5-lactone 6-phosphate + NADPH + H+ (R02736, EC 1.1.1.363, 1.1.1.49). Catalysed by glucose-6-phosphate 1-dehydrogenase: I303_105981 (28969700). Alternatively: beta-D-Glucose 6-phosphate + NAD+ <=> D-Glucono-1,5-lactone 6-phosphate + NADH + H+ (R10907, EC 1.1.1.363). Catalysed by glucose-6-phosphate 1-dehydrogenase: I303_105981.
(2) D-Glucono-1,5-lactone 6-phosphate <=> 6-Phospho-D-gluconate. D-Glucono-1,5-lactone 6-phosphate + H2O <=> 6-Phospho-D-gluconate (R02035, EC 3.1.1.31). Catalysed by 6-phosphogluconolactonase: I303_105261 (28968990), I303_105835 (28969555).
(3) 6-Phospho-D-gluconate <=> D-Ribulose 5-phosphate. 6-Phospho-D-gluconate + NADP+ <=> D-Ribulose 5-phosphate + CO2 + NADPH + H+ (R01528, EC 1.1.1.44). Catalysed by 6-phosphogluconate dehydrogenase: I303_100769 (28964470), I303_101167 (28964873). Alternatively: 6-Phospho-D-gluconate + NAD+ <=> D-Ribulose 5-phosphate + CO2 + NADH + H+ (R10221, EC 1.1.1.343). Catalysed by 6-phosphogluconate dehydrogenase: I303_100769, I303_101167.
(4) D-Ribulose 5-phosphate <=> D-Xylulose 5-phosphate (R01529, EC 5.1.3.1). Catalysed by ribulose-phosphate 3-epimerase: I303_107810 (28971512).
(5) From the product of step 3: D-Ribulose 5-phosphate <=> D-Ribose 5-phosphate. D-Ribose 5-phosphate <=> D-Ribulose 5-phosphate (R01056, EC 5.3.1.6). Catalysed by ribose 5-phosphate isomerase A: I303_101627 (28965936); ribose 5-phosphate isomerase B: I303_107828 (28971531).
(6) D-Ribose 5-phosphate + D-Xylulose 5-phosphate <=> Sedoheptulose 7-phosphate + D-Glyceraldehyde 3-phosphate. Sedoheptulose 7-phosphate + D-Glyceraldehyde 3-phosphate <=> D-Ribose 5-phosphate + D-Xylulose 5-phosphate (R01641, EC 2.2.1.1). Catalysed by transketolase: I303_101970 (28965593).
(7) Sedoheptulose 7-phosphate + D-Glyceraldehyde 3-phosphate <=> D-Erythrose 4-phosphate + D-Fructose 6-phosphate (R08575, EC 2.2.1.2). Catalysed by transaldolase: I303_100519 (28964218), I303_103384 (28967106).
(8) D-Erythrose 4-phosphate + D-Xylulose 5-phosphate <=> D-Fructose 6-phosphate + D-Glyceraldehyde 3-phosphate. D-Fructose 6-phosphate + D-Glyceraldehyde 3-phosphate <=> D-Erythrose 4-phosphate + D-Xylulose 5-phosphate (R01067, EC 2.2.1.1). Catalysed by transketolase: I303_101970.
(9) D-Fructose 6-phosphate <=> alpha-D-Glucose 6-phosphate. alpha-D-Glucose 6-phosphate <=> D-Fructose 6-phosphate (R13199, EC 5.3.1.9). Catalysed by glucose-6-phosphate isomerase: I303_103545 (28967266).
(10) alpha-D-Glucose 6-phosphate <=> beta-D-Glucose 6-phosphate (R02739, EC 5.1.3.15, 5.3.1.9). Catalysed by glucose-6-phosphate 1-epimerase: I303_100771 (28964472); glucose-6-phosphate isomerase: I303_103545.

Formaldehyde assimilation, xylulose monophosphate pathway (module M00344, complete in this genome):
(1) Formaldehyde <=> Glycerone. D-Xylulose 5-phosphate + Formaldehyde <=> D-Glyceraldehyde 3-phosphate + Glycerone (R01440, EC 2.2.1.3). Catalysed by dihydroxyacetone synthase: I303_104161 (28968560), I303_107520 (28970624).
(2) Glycerone <=> Glycerone phosphate. ATP + Glycerone <=> ADP + Glycerone phosphate (R01011, EC 2.7.1.29). Catalysed by triose/dihydroxyacetone kinase / FAD-AMP lyase (cyclizing): I303_100967 (28964670), I303_106969 (28970069), I303_107829 (28971532).
(3) Glycerone phosphate <=> D-Fructose 1,6-bisphosphate. D-Fructose 1,6-bisphosphate <=> Glycerone phosphate + D-Glyceraldehyde 3-phosphate (R01068, EC 4.1.2.13). Catalysed by fructose-bisphosphate aldolase, class II: I303_104002 (28967719), I303_106968 (28970068), I303_107836 (28971539).
(4) D-Fructose 1,6-bisphosphate <=> D-Fructose 6-phosphate. D-Fructose 1,6-bisphosphate + H2O <=> D-Fructose 6-phosphate + Orthophosphate (R00762, EC 3.1.3.11). Catalysed by fructose-1,6-bisphosphatase I: I303_104261 (28968461).

Assimilatory sulfate reduction, sulfate => H2S (module M00176, complete in this genome):
(1) Sulfate <=> Adenylyl sulfate. ATP + Sulfate <=> Diphosphate + Adenylyl sulfate (R00529, EC 2.7.7.4). Catalysed by sulfate adenylyltransferase: I303_107212 (28970312).
(2) Adenylyl sulfate <=> 3'-Phosphoadenylyl sulfate. ATP + Adenylyl sulfate <=> ADP + 3'-Phosphoadenylyl sulfate (R00509, EC 2.7.1.25). Catalysed by adenylylsulfate kinase: I303_105908 (28969629).
(3) 3'-Phosphoadenylyl sulfate <=> Sulfite. Thioredoxin + 3'-Phosphoadenylyl sulfate <=> Thioredoxin disulfide + Sulfite + Adenosine 3',5'-bisphosphate (R02021, EC 1.8.4.8). Catalysed by phosphoadenosine phosphosulfate reductase: I303_103623 (28967344).
(4) Sulfite <=> Hydrogen sulfide. Hydrogen sulfide + 3 NADP+ + 3 H2O <=> Sulfite + 3 NADPH + 3 H+ (R00858, EC 1.8.1.2). Catalysed by sulfite reductase (NADPH) flavoprotein alpha-component: I303_108511 (28970864); sulfite reductase (NADPH) hemoprotein beta-component: I303_107324 (28970427).

Reductive pentose phosphate cycle (Calvin cycle) (module M00165, partly present):
(1) CO2 + D-Ribulose 1,5-bisphosphate <=> 3-Phospho-D-glycerate. Reaction R00024. No gene is listed for this step.
(2) 3-Phospho-D-glycerate <=> 3-Phospho-D-glyceroyl phosphate. ATP + 3-Phospho-D-glycerate <=> ADP + 3-Phospho-D-glyceroyl phosphate (R01512, EC 2.7.2.3). Catalysed by phosphoglycerate kinase: I303_106027 (28969746).
(3) 3-Phospho-D-glyceroyl phosphate <=> D-Glyceraldehyde 3-phosphate. D-Glyceraldehyde 3-phosphate + Orthophosphate + NAD+ <=> 3-Phospho-D-glyceroyl phosphate + NADH + H+ (R01061, EC 1.2.1.12). Catalysed by glyceraldehyde 3-phosphate dehydrogenase (phosphorylating): I303_102369 (28965190), I303_106776 (28972281).
(4) D-Glyceraldehyde 3-phosphate <=> Glycerone phosphate (R01015, EC 5.3.1.1). Catalysed by triosephosphate isomerase (TIM): I303_105728 (28969449).
(5) D-Glyceraldehyde 3-phosphate + Glycerone phosphate <=> D-Fructose 1,6-bisphosphate. Reaction R01068 (I303_104002, I303_106968, I303_107836), as in step 3 of module M00344.
(6) D-Fructose 1,6-bisphosphate <=> D-Fructose 6-phosphate. Reaction R00762 (I303_104261), as in step 4 of module M00344.
(7) D-Fructose 6-phosphate + D-Glyceraldehyde 3-phosphate <=> D-Erythrose 4-phosphate + D-Xylulose 5-phosphate. Reaction R01067 (I303_101970), as in step 8 of module M00004.
(8) D-Erythrose 4-phosphate + Glycerone phosphate <=> Sedoheptulose 1,7-bisphosphate. Sedoheptulose 1,7-bisphosphate <=> Glycerone phosphate + D-Erythrose 4-phosphate (R01829, EC 4.1.2.13). Catalysed by fructose-bisphosphate aldolase, class II: I303_104002, I303_106968, I303_107836.
(9) From the product of step 7: D-Erythrose 4-phosphate + D-Fructose 6-phosphate <=> Sedoheptulose 7-phosphate + D-Glyceraldehyde 3-phosphate. Reaction R08575 (I303_100519, I303_103384), as in step 7 of module M00004.
(10) From the product of step 8: Sedoheptulose 1,7-bisphosphate <=> Sedoheptulose 7-phosphate. Reaction R01845. No gene is listed for this step.
(11) Sedoheptulose 7-phosphate + D-Glyceraldehyde 3-phosphate <=> D-Ribose 5-phosphate + D-Xylulose 5-phosphate. Reaction R01641 (I303_101970), as in step 6 of module M00004.
(12) D-Ribose 5-phosphate <=> D-Ribulose 5-phosphate. Reaction R01056 (I303_101627, I303_107828), as in step 5 of module M00004.
(13) From the product of step 11: D-Xylulose 5-phosphate <=> D-Ribulose 5-phosphate. Reaction R01529 (I303_107810), as in step 4 of module M00004.
(14) D-Ribulose 5-phosphate <=> D-Ribulose 1,5-bisphosphate. Reaction R01523. No gene is listed for this step.

C4-dicarboxylic acid cycle, phosphoenolpyruvate carboxykinase type (module M00170, partly present):
(1) Phosphoenolpyruvate <=> Oxaloacetate. Reaction R00345. No gene is listed for this step.
(2) Oxaloacetate <=> L-Aspartate. L-Aspartate + 2-Oxoglutarate <=> Oxaloacetate + L-Glutamate (R00355, EC 2.6.1.1). Catalysed by aspartate aminotransferase, cytoplasmic: I303_108100 (28971790); aspartate aminotransferase, mitochondrial: I303_107624 (28971334), I303_107633 (28971343).
(3) L-Aspartate <=> Oxaloacetate. Reaction R00355 (I303_108100, I303_107624, I303_107633), as in step 2 of module M00170.
(4) Oxaloacetate <=> Phosphoenolpyruvate. ATP + Oxaloacetate <=> ADP + Phosphoenolpyruvate + CO2 (R00341, EC 4.1.1.49). Catalysed by phosphoenolpyruvate carboxykinase (ATP): I303_107211 (28970311).

Galacturonate degradation, fungi, galacturonate => glycerol (module M00630, partly present):
(1) D-Galacturonate <=> L-Galactonate. L-Galactonate + NADP+ <=> D-Galacturonate + NADPH + H+ (R07676, EC 1.1.1.-). Catalysed by D-galacturonate reductase: I303_100846 (28964547). Alternatively: L-Galactonate + NAD+ <=> D-Galacturonate + NADH + H+ (R10565, EC 1.1.1.-). Catalysed by D-galacturonate reductase: I303_100846.
(2) L-Galactonate <=> 2-Dehydro-3-deoxy-L-galactonate. L-Galactonate <=> 2-Dehydro-3-deoxy-L-galactonate + H2O (R10532, EC 4.2.1.146). Catalysed by L-galactonate dehydratase: I303_107551 (28971260).
(3) 2-Dehydro-3-deoxy-L-galactonate <=> L-Glyceraldehyde. Reaction R10550. No gene is listed for this step.
(4) L-Glyceraldehyde <=> Glycerol. L-Glyceraldehyde + NADPH + H+ <=> Glycerol + NADP+ (R10563, EC 1.1.1.372). Catalysed by L-glyceraldehyde reductase: I303_103432 (28967153).

Assimilatory nitrate reduction, nitrate => ammonia (module M00531, partly present):
(1) Nitrate <=> Nitrite. Reaction R00791 or R00794 or R00796 or R00798. No gene is listed for this step.
(2) Nitrite <=> Ammonia. Ammonia + 3 NAD+ + 2 H2O <=> Nitrite + 3 NADH + 3 H+ (R00787, EC 1.7.1.4). Catalysed by nitrite reductase (NAD(P)H): I303_103155 (28966875). Alternatively: Ammonia + 3 NADP+ + 2 H2O <=> Nitrite + 3 NADPH + 3 H+ (R00789, EC 1.7.1.4). Catalysed by nitrite reductase (NAD(P)H): I303_103155.

Further reactions:
  Acetyl-CoA <=> Malonyl-CoA. ATP + Acetyl-CoA + HCO3- <=> ADP + Orthophosphate + Malonyl-CoA (R00742, EC 6.4.1.2). Catalysed by acetyl-CoA carboxylase / biotin carboxylase 1: I303_106469 (28971972).
  3-Hydroxypropionyl-CoA <=> Propenoyl-CoA. 3-Hydroxypropionyl-CoA <=> Propenoyl-CoA + H2O (R03045, EC 4.2.1.17). Catalysed by enoyl-CoA hydratase: I303_104823 (28967895).
  Succinate <=> Fumarate. Quinone + Succinate <=> Hydroquinone + Fumarate (R02164, EC 1.3.5.1). Catalysed by succinate dehydrogenase (ubiquinone) flavoprotein subunit: I303_107305 (28970408); succinate dehydrogenase (ubiquinone) iron-sulfur subunit: I303_108492 (28970883); succinate dehydrogenase (ubiquinone) cytochrome b560 subunit: I303_104704 (28968015); succinate dehydrogenase (ubiquinone) membrane anchor subunit: I303_103961 (28967678).
  Fumarate <=> (S)-Malate. (S)-Malate <=> Fumarate + H2O (R01082, EC 4.2.1.2). Catalysed by fumarate hydratase, class II: I303_102718 (28966431).
  Crotonoyl-CoA <=> (S)-3-Hydroxybutanoyl-CoA. (S)-3-Hydroxybutanoyl-CoA <=> Crotonoyl-CoA + H2O (R03026, EC 4.2.1.17). Catalysed by enoyl-CoA hydratase: I303_104823.
  (S)-3-Hydroxybutanoyl-CoA <=> Acetoacetyl-CoA. (S)-3-Hydroxybutanoyl-CoA + NAD+ <=> Acetoacetyl-CoA + NADH + H+ (R01975, EC 1.1.1.35). Catalysed by 3-hydroxyacyl-CoA dehydrogenase: I303_102618 (28966331), I303_107150 (28970250).
  Acetoacetyl-CoA <=> Acetyl-CoA. 2 Acetyl-CoA <=> CoA + Acetoacetyl-CoA (R00238, EC 2.3.1.9). Catalysed by acetyl-CoA C-acetyltransferase: I303_103062 (28966781).
  Pyruvate <=> Oxaloacetate. ATP + Pyruvate + HCO3- <=> ADP + Orthophosphate + Oxaloacetate (R00344, EC 6.4.1.1). Catalysed by pyruvate carboxylase: I303_106584 (28971858).
  Oxaloacetate <=> (S)-Malate. (S)-Malate + NAD+ <=> Oxaloacetate + NADH + H+ (R00342, EC 1.1.1.37). Catalysed by malate dehydrogenase: I303_108491 (28970884), I303_108425 (28970949).
  2-Oxoglutarate <=> Isocitrate. Isocitrate + NADP+ <=> 2-Oxoglutarate + CO2 + NADPH + H+ (R00267, EC 1.1.1.42). Catalysed by isocitrate dehydrogenase: I303_103509 (28967231).
  Isocitrate <=> cis-Aconitate. Isocitrate <=> cis-Aconitate + H2O (R01900, EC 4.2.1.3). Catalysed by aconitate hydratase: I303_105234 (28969017), I303_105647 (28969368).
  cis-Aconitate <=> Citrate. Citrate <=> cis-Aconitate + H2O (R01325, EC 4.2.1.3). Catalysed by aconitate hydratase: I303_105234, I303_105647.
  Citrate <=> Acetyl-CoA. ATP + Citrate + CoA <=> ADP + Orthophosphate + Acetyl-CoA + Oxaloacetate (R00352, EC 2.3.3.8). Catalysed by ATP citrate (pro-S)-lyase: I303_102035 (28965525).
  2-Oxoglutarate + Acetyl-CoA <=> (R)-2-Hydroxybutane-1,2,4-tricarboxylate. Acetyl-CoA + H2O + 2-Oxoglutarate <=> (R)-2-Hydroxybutane-1,2,4-tricarboxylate + CoA (R00271, EC 2.3.3.14). Catalysed by homocitrate synthase: I303_101772 (28965791).
  (R)-2-Hydroxybutane-1,2,4-tricarboxylate <=> (Z)-But-1-ene-1,2,4-tricarboxylate. (R)-2-Hydroxybutane-1,2,4-tricarboxylate <=> (Z)-But-1-ene-1,2,4-tricarboxylate + H2O (R03444, EC 4.2.1.-). Catalysed by homoaconitase: I303_107615 (28971325).
  (Z)-But-1-ene-1,2,4-tricarboxylate <=> Homoisocitrate. Homoisocitrate <=> (Z)-But-1-ene-1,2,4-tricarboxylate + H2O (R04371, EC 4.2.1.36). Catalysed by homoaconitate hydratase: I303_100634 (28964336).
  Homoisocitrate <=> 2-Oxoadipate. Homoisocitrate + NAD+ <=> 2-Oxoadipate + CO2 + NADH + H+ (R01934, EC 1.1.1.87). Catalysed by homoisocitrate dehydrogenase: I303_105279 (28968972).
  Oxaloacetate + Acetyl-CoA <=> Citrate. Citrate + CoA <=> Acetyl-CoA + H2O + Oxaloacetate (R00351, EC 2.3.3.1). Catalysed by citrate synthase: I303_104257 (28968465).
  Isocitrate <=> Oxalosuccinate. Isocitrate + NADP+ <=> Oxalosuccinate + NADPH + H+ (R01899, EC 1.1.1.42). Catalysed by isocitrate dehydrogenase: I303_103509.
  Oxalosuccinate <=> 2-Oxoglutarate. Oxalosuccinate <=> 2-Oxoglutarate + CO2 (R00268, EC 1.1.1.42). Catalysed by isocitrate dehydrogenase: I303_103509.
  2-Oxoglutarate <=> L-Glutamate. L-Glutamate + NADP+ + H2O <=> 2-Oxoglutarate + Ammonia + NADPH + H+ (R00248, EC 1.4.1.4). Catalysed by glutamate dehydrogenase (NADP+): I303_102846 (28966560).
  5-Oxopentanoate <=> Glutarate. 5-Oxopentanoate + NAD+ + H2O <=> Glutarate + NADH + H+ (R02401, EC 1.2.1.20). Catalysed by succinate-semialdehyde dehydrogenase / glutarate-semialdehyde dehydrogenase: I303_101961 (28965602), I303_101740 (28965823).
  Glutaryl-CoA <=> Crotonoyl-CoA. Glutaryl-CoA + Electron-transferring flavoprotein <=> Crotonoyl-CoA + Reduced electron-transferring flavoprotein + CO2 (R02488, EC 1.3.8.6). Catalysed by glutaryl-CoA dehydrogenase: I303_108429 (28970945).
  Glycine <=> L-Serine. 5,10-Methylenetetrahydrofolate + Glycine + H2O <=> Tetrahydrofolate + L-Serine (R00945, EC 2.1.2.1). Catalysed by glycine hydroxymethyltransferase: I303_101826 (28965737).
  L-Serine <=> Hydroxypyruvate. L-Serine + Glyoxylate <=> Hydroxypyruvate + Glycine (R00588, EC 2.6.1.45). Catalysed by alanine-glyoxylate transaminase / serine-glyoxylate transaminase / serine-pyruvate transaminase: I303_104774 (28967944).
  Hydroxypyruvate <=> D-Glycerate. D-Glycerate + NAD+ <=> Hydroxypyruvate + NADH + H+ (R01388, EC 1.1.1.26, 1.1.1.81). Catalysed by glyoxylate reductase: I303_107576 (28971285), I303_107872 (28971574); glyoxylate/hydroxypyruvate reductase: I303_101022 (28964725).
  2-Phospho-D-glycerate <=> Phosphoenolpyruvate. 2-Phospho-D-glycerate <=> Phosphoenolpyruvate + H2O (R00658, EC 4.2.1.11). Catalysed by enolase 1/2/3: I303_103232 (28966954).
  5-Carboxy-2-pentenoyl-CoA <=> (3S)-3-Hydroxyadipyl-CoA. 5-Carboxy-2-pentenoyl-CoA + H2O <=> (3S)-3-Hydroxyadipyl-CoA (R06942, EC 4.2.1.17). Catalysed by enoyl-CoA hydratase: I303_104823.
  (3S)-3-Hydroxyadipyl-CoA <=> 3-Oxoadipyl-CoA. (3S)-3-Hydroxyadipyl-CoA + NAD+ <=> 3-Oxoadipyl-CoA + NADH + H+ (R06941, EC 1.1.1.157, 1.1.1.35). Catalysed by 3-hydroxyacyl-CoA dehydrogenase: I303_102618, I303_107150; 3-hydroxybutyryl-CoA dehydrogenase: I303_107430 (28970533).
  Pyruvate <=> L-Alanine. L-Alanine + 2-Oxoglutarate <=> Pyruvate + L-Glutamate (R00258, EC 2.6.1.2). Catalysed by alanine transaminase: I303_106201 (28969918).
  Acetate <=> Acetyl phosphate. ATP + Acetate <=> ADP + Acetyl phosphate (R00315, EC 2.7.2.1). Catalysed by acetate kinase: I303_105388 (28968866).
  Acetate <=> Acetyl-CoA. ATP + Acetate + CoA <=> AMP + Diphosphate + Acetyl-CoA (R00235, EC 6.2.1.1). Catalysed by acetyl-CoA synthetase: I303_108058 (28971748).
  Formate + Tetrahydrofolate <=> 10-Formyltetrahydrofolate. Tetrahydrofolate + Formate + ATP <=> ADP + Orthophosphate + 10-Formyltetrahydrofolate (R00943, EC 6.3.4.3). Catalysed by methylenetetrahydrofolate dehydrogenase (NADP+) / methenyltetrahydrofolate cyclohydrolase / formyltetrahydrofolate synthetase: I303_106193 (28969910).
  10-Formyltetrahydrofolate <=> 5,10-Methenyltetrahydrofolate. 5,10-Methenyltetrahydrofolate + H2O <=> 10-Formyltetrahydrofolate + H+ (R01655, EC 3.5.4.9). Catalysed by methylenetetrahydrofolate dehydrogenase (NADP+) / methenyltetrahydrofolate cyclohydrolase / formyltetrahydrofolate synthetase: I303_106193.
  5,10-Methenyltetrahydrofolate <=> 5,10-Methylenetetrahydrofolate. 5,10-Methylenetetrahydrofolate + NADP+ <=> 5,10-Methenyltetrahydrofolate + NADPH (R01220, EC 1.5.1.5). Catalysed by methylenetetrahydrofolate dehydrogenase (NADP+) / methenyltetrahydrofolate cyclohydrolase / formyltetrahydrofolate synthetase: I303_106193.
  (2R)-3-Sulfolactate <=> 3-Sulfopyruvate. (2R)-3-Sulfolactate + NAD+ <=> 3-Sulfopyruvate + NADH + H+ (R07136, EC 1.1.1.37). Catalysed by malate dehydrogenase: I303_108491, I303_108425.
  D-Galactonate <=> 2-Dehydro-3-deoxy-D-galactonate. D-Galactonate <=> 2-Dehydro-3-deoxy-D-galactonate + H2O (R03033, EC 4.2.1.6). Catalysed by galactonate dehydratase: I303_107087 (28970187).
  L-Aspartate <=> 4-Phospho-L-aspartate. ATP + L-Aspartate <=> ADP + 4-Phospho-L-aspartate (R00480, EC 2.7.2.4). Catalysed by aspartate kinase: I303_107105 (28970206).
  4-Phospho-L-aspartate <=> L-Aspartate 4-semialdehyde. L-Aspartate 4-semialdehyde + Orthophosphate + NADP+ <=> 4-Phospho-L-aspartate + NADPH + H+ (R02291, EC 1.2.1.11). Catalysed by aspartate-semialdehyde dehydrogenase: I303_104367 (28968356).
  3-Oxopropanoate <=> Acetyl-CoA. 3-Oxopropanoate + CoA + NAD+ <=> Acetyl-CoA + CO2 + NADH + H+ (R00705, EC 1.2.1.18, 1.2.1.27). Catalysed by malonate-semialdehyde dehydrogenase (acetylating) / methylmalonate-semialdehyde dehydrogenase: I303_107101 (28970201).
  3-Oxopropanoate <=> Acetyl-CoA. 3-Oxopropanoate + CoA + NADP+ <=> Acetyl-CoA + CO2 + NADPH + H+ (R00706, EC 1.2.1.18). Catalysed by malonate-semialdehyde dehydrogenase (acetylating) / methylmalonate-semialdehyde dehydrogenase: I303_107101.
  D-Fructose 6-phosphate <=> D-Fructose 1,6-bisphosphate. ATP + D-Fructose 6-phosphate <=> ADP + D-Fructose 1,6-bisphosphate (R00756, EC 2.7.1.11). Catalysed by 6-phosphofructokinase 1: I303_102070 (28965488).
  (S)-Malate <=> Pyruvate + CO2. (S)-Malate + NADP+ <=> Pyruvate + CO2 + NADPH + H+ (R00216, EC 1.1.1.40). Catalysed by malate dehydrogenase (oxaloacetate-decarboxylating)(NADP+): I303_105519 (28968738).
  Acetaldehyde <=> Acetate. Acetaldehyde + NAD+ + H2O <=> Acetate + NADH + H+ (R00710, EC 1.2.1.3). Catalysed by aldehyde dehydrogenase (NAD+): I303_104944 (28969309), I303_107600 (28971310), I303_106490 (28971951), I303_106816 (28972240); aldehyde dehydrogenase family 7 member A1: I303_108018 (28971708).
  Glycolate <=> Glyoxylate. Glycolate + NADP+ <=> Glyoxylate + NADPH + H+ (R00465, EC 1.1.1.79). Catalysed by glyoxylate/hydroxypyruvate reductase: I303_101022.
  Glycolate <=> Glyoxylate. Glycolate + Oxygen <=> Glyoxylate + Hydrogen peroxide (R00475, EC 1.1.3.15). Catalysed by (S)-2-hydroxy-acid oxidase: I303_108691 (28970683), I303_106367 (28972075), I303_106875 (28972184).
  Glycolate <=> Glyoxylate. Glycolate + NAD+ <=> Glyoxylate + NADH + H+ (R00717, EC 1.1.1.26). Catalysed by glyoxylate reductase: I303_107576, I303_107872.
  Succinate <=> Succinyl-CoA. ITP + Succinate + CoA <=> IDP + Orthophosphate + Succinyl-CoA (R00727, EC 6.2.1.4). Catalysed by succinyl-CoA synthetase alpha subunit: I303_106141 (28969858); succinyl-CoA synthetase beta subunit: I303_108060 (28971750).
  (S)-Malate <=> Glyoxylate. (S)-Malate + CoA <=> Acetyl-CoA + H2O + Glyoxylate (R00472, EC 2.3.3.9). Catalysed by malate synthase: I303_100066 (28963765).
  Pyruvate <=> Phosphoenolpyruvate. ATP + Pyruvate <=> ADP + Phosphoenolpyruvate (R00200, EC 2.7.1.40). Catalysed by pyruvate kinase: I303_107923 (28971618).
  Pyruvate <=> Acetyl-CoA. Pyruvate + CoA + NAD+ <=> Acetyl-CoA + CO2 + NADH + H+ (R00209, EC 1.2.1.104). Catalysed by pyruvate dehydrogenase E1 component subunit alpha: I303_101475 (28966091); pyruvate dehydrogenase E1 component subunit beta: I303_108663 (28970711); dihydrolipoyl dehydrogenase: I303_101753 (28965810); pyruvate dehydrogenase E2 component (dihydrolipoyllysine-residue acetyltransferase): I303_104891 (28969362).
  Pyruvate + Succinate semialdehyde <=> 2,4-Dihydroxyhept-2-enedioate. Succinate semialdehyde + Pyruvate <=> 2,4-Dihydroxyhept-2-enedioate (R01647, EC 4.1.2.52). Catalysed by 4-hydroxy-2-oxoheptanedioate aldolase: I303_101186 (28964891), I303_108125 (28971247), I303_106888 (28972172).
  Succinate semialdehyde <=> Succinate. Succinate semialdehyde + NAD+ + H2O <=> Succinate + NADH + H+ (R00713, EC 1.2.1.16). Catalysed by succinate-semialdehyde dehydrogenase / glutarate-semialdehyde dehydrogenase: I303_101961, I303_101740.
  Succinate semialdehyde <=> Succinate. Succinate semialdehyde + NADP+ + H2O <=> Succinate + NADPH + H+ (R00714, EC 1.2.1.16, 1.2.1.79). Catalysed by succinate-semialdehyde dehydrogenase / glutarate-semialdehyde dehydrogenase: I303_101961, I303_101740.
  (S)-3-Hydroxybutanoyl-CoA <=> Acetoacetyl-CoA. (S)-3-Hydroxybutanoyl-CoA + NADP+ <=> Acetoacetyl-CoA + NADPH + H+ (R01976, EC 1.1.1.157). Catalysed by 3-hydroxybutyryl-CoA dehydrogenase: I303_107430.
  L-Glutamate <=> L-Glutamine. 2 L-Glutamate + NAD+ <=> L-Glutamine + 2-Oxoglutarate + NADH + H+ (R00093, EC 1.4.1.14). Catalysed by glutamate synthase (NADH): I303_102211 (28965347).
  L-Glutamate <=> 2-Oxoglutarate. L-Glutamate + NAD+ + H2O <=> 2-Oxoglutarate + Ammonia + NADH + H+ (R00243, EC 1.4.1.2). Catalysed by glutamate dehydrogenase: I303_101945 (28965618).
  2-Oxoglutarate <=> Succinyl-CoA. 2-Oxoglutarate + CoA + NAD+ <=> Succinyl-CoA + CO2 + NADH + H+ (R08549, EC 1.2.1.105). Catalysed by 2-oxoglutarate dehydrogenase E1 component: I303_103814 (28967532); dihydrolipoyl dehydrogenase: I303_101753; 2-oxoglutarate dehydrogenase E2 component (dihydrolipoamide succinyltransferase): I303_103919 (28967636).
  L-Glutamate <=> 4-Aminobutanoate. L-Glutamate <=> 4-Aminobutanoate + CO2 (R00261, EC 4.1.1.15). Catalysed by glutamate decarboxylase: I303_100348 (28964047).
